A KEGG organism pathway
Organism: Cellulomonas sp. PSBB021 (Prokaryotes > Bacteria > Actinomycetota > Cellulomonas)
The steps and any description are KEGG's general ones. This genome's genes are matched to them by orthology.

## Reactions
- Phosphatidate => CDP-diacylglycerol. CTP + Phosphatidate <=> Diphosphate + CDP-diacylglycerol (R01799, EC 2.7.7.41). Catalysed by phosphatidate cytidylyltransferase: CBP52_02840.
- 1,2-Diacyl-sn-glycerol => Phosphatidate. ATP + 1,2-Diacyl-sn-glycerol <=> ADP + Phosphatidate (R02240, EC 2.7.1.107). Catalysed by diacylglycerol kinase (ATP): CBP52_04560, CBP52_10880.
- sn-Glycero-3-phosphocholine => sn-Glycerol 3-phosphate + Choline. sn-Glycero-3-phosphocholine + H2O <=> Choline + sn-Glycerol 3-phosphate (R01030, EC 3.1.4.46). Catalysed by glycerophosphoryl diester phosphodiesterase: CBP52_01265.
- sn-Glycerol 3-phosphate <=> Glycerone phosphate. sn-Glycerol 3-phosphate + NAD+ <=> Glycerone phosphate + NADH + H+ (R00842, EC 1.1.1.94). Catalysed by glycerol-3-phosphate dehydrogenase (NAD(P)+): CBP52_07720.
- 1-Acyl-sn-glycerol 3-phosphate => Phosphatidate. Phosphatidate + CoA <=> 1-Acyl-sn-glycerol 3-phosphate + Acyl-CoA (R02241, EC 2.3.1.51). Catalysed by 1-acyl-sn-glycerol-3-phosphate acyltransferase: CBP52_05945, CBP52_04870.
- sn-Glycerol 3-phosphate <=> Glycerone phosphate. sn-Glycerol 3-phosphate + NADP+ <=> Glycerone phosphate + NADPH + H+ (R00844, EC 1.1.1.94). Catalysed by glycerol-3-phosphate dehydrogenase (NAD(P)+): CBP52_07720.
- sn-Glycerol 3-phosphate <=> Glycerone phosphate. sn-Glycerol 3-phosphate + FAD <=> Glycerone phosphate + FADH2 (R00848, EC 1.1.5.3). Catalysed by glycerol-3-phosphate dehydrogenase: CBP52_15445.
- sn-Glycerol 3-phosphate => CDP-glycerol. CTP + sn-Glycerol 3-phosphate <=> Diphosphate + CDP-glycerol (R00856, EC 2.7.7.39). Catalysed by glycerol-3-phosphate cytidylyltransferase: CBP52_17155.
- sn-Glycero-3-phosphoethanolamine => Ethanolamine + sn-Glycerol 3-phosphate. sn-Glycero-3-phosphoethanolamine + H2O <=> Ethanolamine + sn-Glycerol 3-phosphate (R01470, EC 3.1.4.46). Catalysed by glycerophosphoryl diester phosphodiesterase: CBP52_01265.
- CDP-diacylglycerol => Phosphatidylglycerophosphate. CDP-diacylglycerol + sn-Glycerol 3-phosphate <=> CMP + Phosphatidylglycerophosphate (R01801, EC 2.7.8.5). Catalysed by CDP-diacylglycerol---glycerol-3-phosphate 3-phosphatidyltransferase: CBP52_05315, CBP52_03045.
- CDP-diacylglycerol + Phosphatidylglycerol => Cardiolipin. Phosphatidylglycerol + CDP-diacylglycerol <=> Cardiolipin + CMP (R02030, EC 2.7.8.41). Catalysed by cardiolipin synthase (CMP-forming): CBP52_04695.

Name of this pathway: Glycerophospholipid metabolism - Cellulomonas sp. PSBB021
KEGG pathway cez00564
Class: Metabolism > Lipid metabolism
